AGORA2 Lysinibacillus sphaericus OT4b 31: Urea cycle
Organism: Lysinibacillus sphaericus OT4b 31
8 reactions and 10 genes.
Reactions are grouped by the subsystem they have in other AGORA2 strains.

reaction | equation | compartment | EC | gene rule | PMID
ACGS: N-acetylglutamate synthase | Acetyl-CoA + L-glutamate => N-acetyl-L-glutamate(2-) + Coenzyme A + proton | cytoplasm | 2.3.1.1 | 1285586.5.3424_19_1.peg or 1285586.5.3424_19_1.peg | -
ACODAr: Acetylornithine deacetylase, reversible | N(2)-acetyl-L-ornithine + Water <=> Acetate + Ornithine | cytoplasm | 3.5.1.14, 3.5.1.16 | 1285586.5.3422_8.peg | -
GLYAMDTRc: Glycine Amidinotransferase, Cytosolic | L-arginine + Glycine <=> guanidinoacetic acid + Ornithine | cytoplasm | 2.1.4.1 | H131_RS04910 | -
OCBT: ornithine carbamoyltransferase | Carbamoyl phosphate + Ornithine <=> L-citrulline + proton + hydrogenphosphate | cytoplasm | 2.1.3.3 | 1285586.5.3355_21.peg | -
ORNDC: Ornithine Decarboxylase | proton + Ornithine => Carbon dioxide + Putrescine | cytoplasm | 4.1.1.17 | H131_RS08285 or WP_010859050.1 or WP_010858649.1 | -
AGPR: N-acetyl-g-glutamyl-phosphate reductase | 2-acetamido-5-oxopentanoate + Nicotinamide adenine dinucleotide phosphate + hydrogenphosphate <=> N-acetyl-L-gamma-glutamyl phosphate(3-) + proton + Nicotinamide adenine dinucleotide phosphate - reduced | cytoplasm | 1.2.1.38 | 1285586.5.3423_5.peg | -
ARGN: Arginase | L-arginine + Water => Ornithine + Urea | cytoplasm | 3.5.3.1 | WP_010860576.1 or H131_RS18050 | -
G5SADs: L-Glutamate 5-Semialdehyde Dehydratase (Spontaneous) | L-Glutamate 5-semialdehyde => 1-Pyrroline-5-carboxylate + Water + proton | cytoplasm | - | - | -